2126740.109 (emmamglass/ProbioticsAndWomensHealth): Primary bile acid biosynthesis
Organism: Clostridium fessum
4 reactions and 1 gene.
The model file names no subsystems; reactions are grouped by the subsystem or pathway that their identifiers have in BiGG, VMH, KEGG or MetaCyc, so a group may be only a fragment of its pathway.
Gene identifiers with a prefix, such as cmiu:B1H56_09150, appear to be sequence matches in KEGG and can belong to other species.

1. Glycochenodeoxycholate amidohydrolase (rxn02795_c), EC 3.5.1.24
   Glycochenodeoxycholate + H2O <=> Chenodiol + Glycine  (cytosol)
   Genes: cmiu:B1H56_09150

2. Glycocholate amidohydrolase (rxn04068_c), EC 3.5.1.24
   Glycocholate + H2O <=> Cholate + Glycine  (cytosol)
   Genes: cmiu:B1H56_09150

3. Taurocholate amidohydrolase (rxn02015_c), EC 3.5.1.24
   Taurocholate + H2O <=> Taurine + Cholate  (cytosol)
   Genes: cmiu:B1H56_09150

4. chenodeoxycholoyltaurine amidohydrolase (rxn02796_c), EC 3.5.1.24, 3.5.1.74
   Taurochenodeoxycholate + H2O <=> Taurine + Chenodiol  (cytosol)
   Genes: cmiu:B1H56_09150